S83_minglc_871_04-11-2021 (andreas-wagner-uzh/community-assembly-2022): Sulfur metabolism
Organism: an organism or community that the file does not name
3 reactions.
The model file names no subsystems; reactions are grouped by the subsystem or pathway that their identifiers have in BiGG, VMH, KEGG or MetaCyc, so a group may be only a fragment of its pathway.

1. Methanethiol:oxygen oxidoreductase (R01851)
   H2O + O2 + MTTL ⇌ H2O2 + Formaldehyde + H2S  (cytosol)

2. Sulfur:oxygen oxidoreductase (R00781)
   H2O + O2 + S ⇌ Sulfite  (cytosol)

3. AMP,sulfite:(FAD) oxidoreductase (R08553)
   APS + fadh2 → FAD + AMP + Sulfite  (cytosol)